Lactobacillus plantarum strain FBR6 (Tjmoutinho/Lactobacillus): Pantothenate and CoA biosynthesis
Organism: Lactiplantibacillus plantarum
11 reactions and 8 genes.
The model file names no subsystems; reactions are grouped by the subsystem or pathway that their identifiers have in BiGG, VMH, KEGG or MetaCyc, so a group may be only a fragment of its pathway.

1. ATP:pantothenate 4'-phosphotransferase, EC 2.7.1.33
   ATP + PAN <=> ADP + H+ + 4-phosphopantothenate  (cytosol)
   Genes: 1590_._198_._peg_._522 or 1590_._198_._peg_._522

2. (R)-4'-Phosphopantothenate:L-cysteine ligase, EC 6.3.2.5
   CTP + L-Cysteine + 4-phosphopantothenate => PPi + CMP + 2 H+ + (R)-4'-Phosphopantothenoyl-L-cysteine  (cytosol)
   Genes: 1590_._198_._peg_._396

3. ATP:pantothenate 4'-phosphotransferase, EC 2.7.1.33
   ATP + N-Pantothenoylcysteine <=> ADP + H+ + (R)-4'-Phosphopantothenoyl-L-cysteine  (cytosol)
   Genes: 1590_._198_._peg_._522

4. N-[(R)-4'-Phosphopantothenoyl]-L-cysteine carboxy-lyase, EC 4.1.1.36
   H+ + (R)-4'-Phosphopantothenoyl-L-cysteine => CO2 + Phosphopantetheine  (cytosol)
   Genes: 1590_._198_._peg_._396 and 1590_._198_._peg_._396

5. ATP:pantetheine-4'-phosphate adenylyltransferase, EC 2.7.7.3
   ATP + Phosphopantetheine <=> PPi + Dephospho-CoA  (cytosol)
   Genes: 1590_._198_._peg_._698

6. ATP:dephospho-CoA 3'-phosphotransferase, EC 2.7.1.24
   ATP + Dephospho-CoA => ADP + CoA + H+  (cytosol)
   Genes: 1590_._198_._peg_._2477

7. ATP:pantothenate 4'-phosphotransferase, EC 2.7.1.33, 2.7.1.34
   ATP + Pantetheine <=> ADP + H+ + Phosphopantetheine  (cytosol)
   Genes: 1590_._198_._peg_._522

8. (R)-4'-Phosphopantothenate:L-cysteine ligase, EC 6.3.2.5, 6.3.2.51
   ATP + L-Cysteine + 4-phosphopantothenate => PPi + AMP + 2 H+ + (R)-4'-Phosphopantothenoyl-L-cysteine  (cytosol)
   Genes: 1590_._198_._peg_._396

9. (R)-Pantoate:NADP+ 2-oxidoreductase, EC 1.1.1.169
   NADP + Pantoate <=> NADPH + H+ + 2-Dehydropantoate  (cytosol)
   Genes: (1590_._198_._peg_._1185 or 1590_._198_._peg_._2235 or 1590_._198_._peg_._882) or (1590_._198_._peg_._1185 or 1590_._198_._peg_._2235 or 1590_._198_._peg_._882)

10. 5,10-Methylenetetrahydrofolate:3-methyl-2-oxobutanoate hydroxymethyltransferase, EC 2.1.2.11
   H2O + 3-Methyl-2-oxobutanoate + 5-10-Methylenetetrahydrofolate <=> Tetrahydrofolate + 2-Dehydropantoate  (cytosol)
   Genes: 1590_._198_._peg_._2691

11. CoA:apo-[acyl-carrier-protein] pantetheinephosphotransferase, EC 2.7.8.-, 2.7.8.7
   CoA + apo-ACP => Adenosine 3-5-bisphosphate + ACP  (cytosol)

Genes: 1590_._198_._peg_._396, 1590_._198_._peg_._2477, 1590_._198_._peg_._698, 1590_._198_._peg_._522, 1590_._198_._peg_._1185, 1590_._198_._peg_._2235, 1590_._198_._peg_._882, 1590_._198_._peg_._2691